One subsystem of 2775506928_genes (wtscott31/megasphaera-mjr8396c-gem), a genome-scale metabolic model of Megasphaera sp. MJR8396C: 3 reactions and 2 genes.

- H2O + NAD + AIR -> 4 H+ + NADH + 2 Formate + 4-Amino-5-phosphomethyl-2-methylpyrimidine in the cytosol. 4-amino-2-methyl-5-phosphomethylpyrimidine synthetase (EC 4.1.99.17), encoded by 2776383114.
- H+ + ATP + 4-Amino-5-phosphomethyl-2-methylpyrimidine <-> ADP + 4-Amino-2-methyl-5-diphosphomethylpyrimidine in the cytosol. ATP:4-amino-2-methyl-5-phosphomethylpyrimidine phosphotransferase (EC 2.7.4.7), encoded by 2776382711.
- S-Adenosyl-L-methionine + AIR -> 2 H+ + L-Methionine + Formate + 4-Amino-5-phosphomethyl-2-methylpyrimidine + 5'-Deoxyadenosine + CO in the cytosol. thiC (gene name) (EC 4.1.99.17), encoded by 2776383114.

Subsystem: 4-amino-2-methyl-5-diphosphomethylpyrimidine biosynthesis